# Biosynthesis of nucleotide sugars - Mycobacterium tuberculosis RGTB423
KEGG pathway mti01250
Organism: Mycobacterium tuberculosis RGTB423 (Prokaryotes > Bacteria > Actinomycetota > Mycobacterium)
Projected from a reference pathway through KEGG orthologs, so not all of it need apply to this organism.
Only part of this genome's gene assignments is listed here.
Class: Pathway map

[dTDP-L-Rha biosynthesis, Glc-1P => dTDP-L-Rha (module M00793, complete in this genome)]
Step 1: D-Glucose 1-phosphate => dTDP-glucose. dTTP + D-Glucose 1-phosphate <=> Diphosphate + dTDP-glucose (R02328, EC 2.7.7.24). Catalysed by glucose-1-phosphate thymidylyltransferase: MRGA423_02105.
Step 2: dTDP-glucose => dTDP-4-oxo-6-deoxy-D-glucose. dTDP-glucose <=> dTDP-4-oxo-6-deoxy-D-glucose + H2O (R06513, EC 4.2.1.46). Catalysed by dTDP-glucose 4,6-dehydratase: MRGA423_21825.
Step 3: dTDP-4-oxo-6-deoxy-D-glucose <=> dTDP-4-dehydro-beta-L-rhamnose (R06514, EC 5.1.3.13). Catalysed by dTDP-4-dehydrorhamnose 3,5-epimerase: MRGA423_21830.
Step 4: dTDP-4-dehydro-beta-L-rhamnose => dTDP-L-rhamnose. dTDP-L-rhamnose + NADP+ <=> dTDP-4-dehydro-beta-L-rhamnose + NADPH + H+ (R02777, EC 1.1.1.133). Catalysed by dTDP-4-dehydrorhamnose reductase: MRGA423_20470.

[UDP-Glc biosynthesis, Glc => UDP-Glc (module M00549, complete in this genome)]
Step 1: alpha-D-Glucose => alpha-D-Glucose 6-phosphate. ATP + alpha-D-Glucose <=> ADP + alpha-D-Glucose 6-phosphate (R01786, EC 2.7.1.2). Catalysed by glucokinase: MRGA423_04050.
Step 2: alpha-D-Glucose 6-phosphate => D-Glucose 1-phosphate. D-Glucose 1-phosphate <=> alpha-D-Glucose 6-phosphate (R00959, EC 5.4.2.2). Catalysed by phosphoglucomutase: MRGA423_19110.
Step 3: D-Glucose 1-phosphate => UDP-glucose. UTP + D-Glucose 1-phosphate <=> Diphosphate + UDP-glucose (R00289, EC 2.7.7.9). Catalysed by UTP--glucose-1-phosphate uridylyltransferase: MRGA423_06195.

[GDP-Man biosynthesis, Fru-6P => GDP-Man (module M01000, complete in this genome)]
Step 1: D-Fructose 6-phosphate <=> D-Mannose 6-phosphate. D-Mannose 6-phosphate <=> D-Fructose 6-phosphate (R00772, EC 5.3.1.8). Catalysed by mannose-6-phosphate isomerase: MRGA423_20405.
Step 2: D-Mannose 6-phosphate <=> D-Mannose 1-phosphate (R01818, EC 5.4.2.8). Catalysed by phosphomannomutase: manB (MRGA423_20415), MRGA423_20780.
Step 3: D-Mannose 1-phosphate => GDP-mannose. GTP + D-Mannose 1-phosphate <=> Diphosphate + GDP-mannose (R00885, EC 2.7.7.13). Catalysed by mannose-1-phosphate guanylyltransferase: MRGA423_20460.

[GDP-D-Rha biosynthesis, GDP-Man => GDP-D-Rha (module M01018, complete in this genome)]
Step 1: GDP-mannose => GDP-4-dehydro-6-deoxy-D-mannose. GDP-mannose <=> GDP-4-dehydro-6-deoxy-D-mannose + H2O (R00888, EC 4.2.1.47). Catalysed by GDPmannose 4,6-dehydratase: MRGA423_09480.
Step 2: GDP-4-dehydro-6-deoxy-D-mannose => GDP-6-deoxy-D-mannose. GDP-6-deoxy-D-mannose + NAD+ <=> GDP-4-dehydro-6-deoxy-D-mannose + NADH + H+ (R03397, EC 1.1.1.281). Catalysed by GDP-4-dehydro-6-deoxy-D-mannose reductase: MRGA423_00730. Alternatively: GDP-6-deoxy-D-mannose + NADP+ <=> GDP-4-dehydro-6-deoxy-D-mannose + NADPH + H+ (R03399, EC 1.1.1.281). Catalysed by GDP-4-dehydro-6-deoxy-D-mannose reductase: MRGA423_00730.

[UDP-Galf biosynthesis, UDP-Glc => UDP-Galf (module M01004, complete in this genome)]
Step 1: UDP-glucose <=> UDP-alpha-D-galactose (R00291, EC 5.1.3.2). Catalysed by UDP-glucose 4-epimerase: MRGA423_03140, MRGA423_21845, MRGA423_22925.
Step 2: UDP-alpha-D-galactose <=> UDP-alpha-D-galactofuranose (R00505, EC 5.4.99.9). Catalysed by UDP-galactopyranose mutase: MRGA423_24025.

[UDP-MurNAc biosynthesis, Fru-6P => UDP-MurNAc (module M00995, partly present)]
Step 1: D-Fructose 6-phosphate => D-Glucosamine 6-phosphate. Reaction R00768.
Step 2: D-Glucosamine 6-phosphate => alpha-D-Glucosamine 1-phosphate. alpha-D-Glucosamine 1-phosphate <=> D-Glucosamine 6-phosphate (R02060, EC 5.4.2.10). Catalysed by phosphoglucosamine mutase: glmM (MRGA423_21690).
Step 3: alpha-D-Glucosamine 1-phosphate => N-Acetyl-alpha-D-glucosamine 1-phosphate. Acetyl-CoA + alpha-D-Glucosamine 1-phosphate <=> CoA + N-Acetyl-alpha-D-glucosamine 1-phosphate (R05332, EC 2.3.1.157). Catalysed by bifunctional UDP-N-acetylglucosamine pyrophosphorylase / glucosamine-1-phosphate N-acetyltransferase: glmU (MRGA423_06335).
Step 4: N-Acetyl-alpha-D-glucosamine 1-phosphate => UDP-N-acetyl-alpha-D-glucosamine. UTP + N-Acetyl-alpha-D-glucosamine 1-phosphate <=> Diphosphate + UDP-N-acetyl-alpha-D-glucosamine (R00416, EC 2.7.7.23). Catalysed by bifunctional UDP-N-acetylglucosamine pyrophosphorylase / glucosamine-1-phosphate N-acetyltransferase: glmU.
Step 5: UDP-N-acetyl-alpha-D-glucosamine => UDP-N-acetyl-3-(1-carboxyvinyl)-D-glucosamine. Reaction R00660.
Step 6: UDP-N-acetyl-3-(1-carboxyvinyl)-D-glucosamine => UDP-N-acetylmuramate. UDP-N-acetylmuramate + NAD+ <=> UDP-N-acetyl-3-(1-carboxyvinyl)-D-glucosamine + NADH + H+ (R03191, EC 1.3.1.98). Catalysed by UDP-N-acetylmuramate dehydrogenase: murB (MRGA423_03030). Alternatively: UDP-N-acetylmuramate + NADP+ <=> UDP-N-acetyl-3-(1-carboxyvinyl)-D-glucosamine + NADPH + H+ (R03192, EC 1.3.1.98). Catalysed by UDP-N-acetylmuramate dehydrogenase: murB.

[GDP-DDmanHep biosynthesis, sedoheptulose-7P => GDP-DDmanHep (module M01028, partly present)]
Step 1: Sedoheptulose 7-phosphate <=> D-glycero-alpha-D-manno-Heptose 7-phosphate (R09769, EC 5.3.1.28). Catalysed by D-sedoheptulose 7-phosphate isomerase: MRGA423_00735.
Step 2: D-glycero-alpha-D-manno-Heptose 7-phosphate => D-glycero-alpha-D-manno-Heptose 1,7-bisphosphate. D-glycero-alpha-D-manno-Heptose 7-phosphate + ATP <=> D-glycero-alpha-D-manno-Heptose 1,7-bisphosphate + ADP (R09770, EC 2.7.1.168). Catalysed by D-glycero-alpha-D-manno-heptose-7-phosphate kinase: MRGA423_00745.
Step 3: D-glycero-alpha-D-manno-Heptose 1,7-bisphosphate => D-glycero-alpha-D-manno-Heptose 1-phosphate. D-glycero-alpha-D-manno-Heptose 1,7-bisphosphate + H2O <=> D-glycero-alpha-D-manno-Heptose 1-phosphate + Orthophosphate (R09771, EC 3.1.3.83). Catalysed by D-glycero-D-manno-heptose 1,7-bisphosphate phosphatase: MRGA423_00740.
Step 4: D-glycero-alpha-D-manno-Heptose 1-phosphate => GDP-D-glycero-alpha-D-manno-heptose. Reaction R09772.

[Further reactions]
* Sedoheptulose 7-phosphate <=> D-glycero-beta-D-manno-Heptose 7-phosphate (R05645, EC 5.3.1.28). Catalysed by D-sedoheptulose 7-phosphate isomerase: MRGA423_00735.
* D-glycero-beta-D-manno-Heptose 1,7-bisphosphate => D-glycero-beta-D-manno-Heptose 1-phosphate. D-glycero-beta-D-manno-Heptose 1,7-bisphosphate + H2O <=> D-glycero-beta-D-manno-Heptose 1-phosphate + Orthophosphate (R05647, EC 3.1.3.82). Catalysed by D-glycero-D-manno-heptose 1,7-bisphosphate phosphatase: MRGA423_00740.
* dTDP-4-oxo-6-deoxy-D-glucose => dTDP-4-amino-4,6-dideoxy-D-galactose. dTDP-4-amino-4,6-dideoxy-D-galactose + 2-Oxoglutarate <=> dTDP-4-oxo-6-deoxy-D-glucose + L-Glutamate (R04438, EC 2.6.1.59). Catalysed by dTDP-4-amino-4,6-dideoxygalactose transaminase: MRGA423_09430.
* UDP-glucose => UDP-glucuronate. UDP-glucose + H2O + 2 NAD+ <=> UDP-glucuronate + 2 NADH + 2 H+ (R00286, EC 1.1.1.22). Catalysed by UDPglucose 6-dehydrogenase: MRGA423_02045.
* alpha-D-Galactose 1-phosphate => UDP-alpha-D-galactose. UDP-glucose + alpha-D-Galactose 1-phosphate <=> D-Glucose 1-phosphate + UDP-alpha-D-galactose (R00955, EC 2.7.7.12). Catalysed by UDPglucose--hexose-1-phosphate uridylyltransferase: MRGA423_03850.
* GDP-4-dehydro-6-deoxy-D-mannose => GDP-L-fucose. GDP-L-fucose + NADP+ <=> GDP-4-dehydro-6-deoxy-D-mannose + NADPH + H+ (R05692, EC 1.1.1.271). Catalysed by GDP-L-fucose synthase: MRGA423_09485.
* D-Glucose 1-phosphate => ADP-glucose. ATP + D-Glucose 1-phosphate <=> Diphosphate + ADP-glucose (R00948, EC 2.7.7.27). Catalysed by glucose-1-phosphate adenylyltransferase: glgC (MRGA423_07560).
* alpha-D-Glucose 6-phosphate <=> D-Fructose 6-phosphate (R13199, EC 5.3.1.9). Catalysed by glucose-6-phosphate isomerase: pgi (MRGA423_05925).
* UDP-L-arabinose <=> UDP-L-arabinofuranose (R09009, EC 5.4.99.9). Catalysed by UDP-galactopyranose mutase: MRGA423_24025.

[Modules complete in this genome]
* UDP-Glc biosynthesis, Glc => UDP-Glc (M00549)
* dTDP-L-Rha biosynthesis, Glc-1P => dTDP-L-Rha (M00793)
* GDP-L-Fuc biosynthesis, GDP-Man => GDP-L-Fuc (M01016)
* UDP-Galf biosynthesis, UDP-Glc => UDP-Galf (M01004)
* GDP-Man biosynthesis, Fru-6P => GDP-Man (M01000)
* GDP-D-Rha biosynthesis, GDP-Man => GDP-D-Rha (M01018)
